One subsystem of 24_shewanella_putrefaciens_gca_900457045 (hariszaf/metabolic_toy_model), a genome-scale metabolic model of an organism or community that the file does not name: 12 reactions and 12 genes.
The model file names no subsystems; reactions are grouped by the subsystem or pathway that their identifiers have in BiGG, VMH, KEGG or MetaCyc, so a group may be only a fragment of its pathway.

- FAD + H+ + Octanoyl-CoA ⇌ FADH2 + (2E)-Octenoyl-CoA in the cytosol. Octanoyl-CoA:oxygen 2-oxidoreductase (EC 1.3.3.6, 1.3.99.-, 1.3.99.13), encoded by ENSB:6mf3O66WRbLpvtT or ENSB:cOQ4q4Fz_95dlcm.
- NAD + (S)-3-Hydroxybutyryl-CoA ⇌ NADH + H+ + Acetoacetyl-CoA in the cytosol. (S)-3-Hydroxybutanoyl-CoA:NAD+ oxidoreductase (EC 1.1.1.211, 1.1.1.35), encoded by ENSB:L3qTnfiYJ-JUDea or ENSB:d4sj8RBomSfKlzs or ENSB:eNa-YFVdauyJpAh or ENSB:OpdiYPY5s9avejQ or ENSB:L3qTnfiYJ-JUDea or ENSB:d4sj8RBomSfKlzs or ENSB:xFSTlZxIz0s7r5q.
- 2 Acetyl-CoA ⇌ CoA + Acetoacetyl-CoA in the cytosol. Acetyl-CoA:acetyl-CoA C-acetyltransferase (EC 2.3.1.9), encoded by ENSB:R3S4muwy1B7jw4c or ENSB:8Clqxovlx9ZEnMY or ENSB:lP8aGqnpoc2oKFe.
- FAD + H+ + Lauroyl-CoA ⇌ FADH2 + (2E)-Dodecenoyl-CoA in the cytosol. Lauroyl-CoA:(acceptor) 2,3-oxidoreductase (EC 1.3.3.6, 1.3.99.-, 1.3.99.13), encoded by ENSB:6mf3O66WRbLpvtT.
- FAD + H+ + Decanoyl-CoA ⇌ FADH2 + (2E)-Decenoyl-CoA in the cytosol. Decanoyl-CoA:(acceptor) 2,3-oxidoreductase (EC 1.3.3.6, 1.3.99.-, 1.3.99.13), encoded by ENSB:6mf3O66WRbLpvtT or ENSB:cOQ4q4Fz_95dlcm.
- FAD + H+ + Glutaryl-CoA → CO2 + Crotonyl-CoA + FADH2 in the cytosol. Glutaryl-CoA:(acceptor) 2,3-oxidoreductase (decarboxylating) (EC 1.3.99.7), encoded by ENSB:6mf3O66WRbLpvtT.
- Crotonyl-CoA + FADH2 → FAD + H+ + Butyryl-CoA in the cytosol. Butanoyl-CoA:oxygen 2-oxidoreductase (EC 1.3.3.6, 1.3.8.1, 1.3.99.-), encoded by ENSB:6mf3O66WRbLpvtT or ENSB:wl51-brukZuWl3W.
- (S)-3-Hydroxybutyryl-CoA ⇌ H2O + Crotonyl-CoA in the cytosol. (S)-3-Hydroxybutanoyl-CoA hydro-lyase (EC 4.2.1.-, 4.2.1.17, 4.2.1.55), encoded by ENSB:eNa-YFVdauyJpAh or ENSB:OpdiYPY5s9avejQ or ENSB:L3qTnfiYJ-JUDea or ENSB:d4sj8RBomSfKlzs or ENSB:xFSTlZxIz0s7r5q or ENSB:XJ9mcTiJiIfFrYi.
- FAD + H+ + Myristoyl-CoA ⇌ FADH2 + (2E)-Tetradecenoyl-CoA in the cytosol. Tetradecanoyl-CoA:(acceptor) 2,3-oxidoreductase (EC 1.3.3.6, 1.3.99.-, 1.3.99.13), encoded by ENSB:6mf3O66WRbLpvtT or ENSB:cOQ4q4Fz_95dlcm.
- (S)-3-Hydroxybutyryl-CoA ⇌ (R)-3-Hydroxybutanoyl-CoA in the cytosol. (S)-3-Hydroxybutanoyl-CoA 3-epimerase (EC 5.1.2.3), encoded by ENSB:L3qTnfiYJ-JUDea or ENSB:d4sj8RBomSfKlzs.
- FAD + H+ + Palmitoyl-CoA ⇌ FADH2 + (2E)-Hexadecenoyl-CoA in the cytosol. Palmitoyl-CoA:oxygen 2-oxidoreductase (EC 1.3.3.6, 1.3.8.9, 1.3.99.-), encoded by ENSB:6mf3O66WRbLpvtT or ENSB:cOQ4q4Fz_95dlcm.
- FAD + H+ + Hexanoyl-CoA ⇌ FADH2 + (2E)-Hexenoyl-CoA in the cytosol. Hexanoyl-CoA:(acceptor) 2,3-oxidoreductase (EC 1.3.3.6, 1.3.8.1, 1.3.99.-), encoded by ENSB:6mf3O66WRbLpvtT or ENSB:wl51-brukZuWl3W or ENSB:cOQ4q4Fz_95dlcm.

Genes: ENSB:6mf3O66WRbLpvtT, ENSB:cOQ4q4Fz_95dlcm, ENSB:L3qTnfiYJ-JUDea, ENSB:d4sj8RBomSfKlzs, ENSB:eNa-YFVdauyJpAh, ENSB:OpdiYPY5s9avejQ, ENSB:xFSTlZxIz0s7r5q, ENSB:R3S4muwy1B7jw4c, ENSB:8Clqxovlx9ZEnMY, ENSB:lP8aGqnpoc2oKFe, ENSB:wl51-brukZuWl3W, ENSB:XJ9mcTiJiIfFrYi

Subsystem: Fatty Acid Degradation